# Cardiolipin Biosynthesis CL(i-12:0/18:0/i-20:0/25:0) (SMP0240008)

Organism: Homo sapiens
Category: Metabolite Pathway / Metabolic

## Summary
Cardiolipin (CL) is an important component of the inner mitochondrial membrane where it constitutes about 20% of the total lipid composition. It is essential for the optimal function of numerous enzymes that are involved in mitochondrial energy metabolism (Wikipedia). Cardiolipin biosynthesis occurs mainly in the mitochondria, but there also exists an alternative synthesis route for CDP-diacylglycerol that takes place in the endoplasmic reticulum. This second route may supplement this pathway. All membrane-localized enzymes are coloured dark green in the image. First, dihydroxyacetone phosphate (or glycerone phosphate) from glycolysis is used by the cytosolic enzyme glycerol-3-phosphate dehydrogenase [NAD(+)] to synthesize sn-glycerol 3-phosphate. Second, the mitochondrial outer membrane enzyme glycerol-3-phosphate acyltransferase esterifies an acyl-group to the sn-1 position of sn-glycerol 3-phosphate to form 1-acyl-sn-glycerol 3-phosphate (lysophosphatidic acid or LPA). Third, the enzyme 1-acyl-sn-glycerol-3-phosphate acyltransferase converts LPA into phosphatidic acid (PA or 1,2-diacyl-sn-glycerol 3-phosphate) by esterifying an acyl-group to the sn-2 position of the glycerol backbone. PA is then transferred to the inner mitochondrial membrane to continue cardiolipin synthesis. Fourth, magnesium-dependent phosphatidate cytidylyltransferase catalyzes the conversion of PA into CDP-diacylglycerol. Fifth, CDP-diacylglycerol--glycerol-3-phosphate 3-phosphatidyltransferase synthesizes phosphatidylglycerophosphate (PGP). Sixth, phosphatidylglycerophosphatase and protein-tyrosine phosphatase dephosphorylates PGP to form phosphatidylglycerol (PG). Last, cardiolipin synthase catalyzes the synthesis of cardiolipin by transferring a phosphatidyl group from a second CDP-diacylglycerol to PG. It requires a divalent metal cation cofactor.

## Reactions among these elements
1. Dihydroxyacetone phosphate + NADH => Glycerol 3-phosphate + NAD; enzyme: Glycerol-3-phosphate dehydrogenase [NAD(+)], cytoplasmic (GPD1)
2. Isododecanoyl-CoA + Glycerol 3-phosphate => Coenzyme A + LysoPA(i-12:0/0:0); enzyme: Glycerol-3-phosphate acyltransferase (GPAM)

## Proteins
Glycerol-3-phosphate dehydrogenase [NAD(+)], cytoplasmic (GPD1, P21695); 1-Acyl-sn-glycerol-3-phosphate acyltransferase epsilon (AGPAT5, Q9NUQ2); Phosphatidate cytidylyltransferase 2 (CDS2, O95674); CDP-diacylglycerol--glycerol-3-phosphate 3-phosphatidyltransferase, mitochondrial (PGS1, Q32NB8); Phosphatidylglycerophosphatase and protein-tyrosine phosphatase 1 (PTPMT1, Q8WUK0); Cardiolipin synthase (CRLS1, Q9UJA2); Glycerol-3-phosphate acyltransferase

## Genes in the diagram
GPAM

## Metabolites
Coenzyme A; Cytidine monophosphate; Cytidine triphosphate; Dihydroxyacetone phosphate; Glycerol 3-phosphate; Hydrogen Ion; Isododecanoyl-CoA; LysoPA(i-12:0/0:0); NAD; NADH; PG(16:0/16:0); Phosphate; Pyrophosphate; Stearoyl-CoA; Water

## References
PMID 16678169, PMID 21173190, PMID 22409430, PMID 16460752, PMID 24549054, PMID 7772607, PMID 14702039, PMID 17974005